Glutathione metabolism in Bacillus subtilis subsp. subtilis str. 168
Subsystem of bsub (cdanielmachado/carveme), a genome-scale metabolic model of Bacillus subtilis subsp. subtilis str. 168. It holds 3 reactions and 3 genes.
The model file names no subsystems; reactions are grouped by the subsystem or pathway that their identifiers have in BiGG, VMH, KEGG or MetaCyc, so a group may be only a fragment of its pathway.

- 2 Reduced glutathione + Hydrogen peroxide => Oxidized glutathione + 2 H2O in the extracellular space. Glutathione peroxidase (EC 1.11.1.9), encoded by bsaA [BSU21900].
- 2 Reduced glutathione + Hydrogen peroxide => Oxidized glutathione + 2 H2O in the cytosol. Glutathione peridoxase (EC 1.11.1.9), encoded by ahpA [BSU14220].
- Reduced glutathione + H2O => Cys Gly + L-Glutamate in the cytosol. Glutathione hydralase (periplasmic) (EC 3.4.19.13), encoded by hpxW [BSU36100].

Genes: bsaA, ahpA, hpxW